Transport reactions in Homo sapiens (part 17 of 33)
Subsystem of ecModel_batch (SysBioChalmers/EnzymeConstrained_humanModels), a genome-scale metabolic model of Homo sapiens. It holds 8155 reactions and 606 genes.

3848. (No10)
   4.6296e-05 prot_Q6P1M0 [extracellular] + pmet_HMR_0304 [extracellular] → mead acid [cytosol]
   Genes: SLC27A4

3849. (No11)
   4.6296e-05 prot_P51161 [extracellular] + pmet_HMR_0304 [extracellular] → mead acid [cytosol]
   Genes: FABP6

3850. (No12)
   4.6296e-05 prot_P15090 [extracellular] + pmet_HMR_0304 [extracellular] → mead acid [cytosol]
   Genes: FABP4

3851. (No13)
   4.6296e-05 prot_A6NFH5 [extracellular] + pmet_HMR_0304 [extracellular] → mead acid [cytosol]
   Genes: FABP12

3852. (No14)
   4.6296e-05 prot_Q0Z7S8 [extracellular] + pmet_HMR_0304 [extracellular] → mead acid [cytosol]
   Genes: FABP9

3853. HMR_9783
   myristic acid [lysosome] → myristic acid [cytosol]

3854. HMR_0198
   ATP [cytosol] + H2O [cytosol] + myristic acid [cytosol] → ADP [cytosol] + H+ [cytosol] + myristic acid [extracellular] + Pi [cytosol]
   Genes: ABCA1

3855. Uptake of Hexadecanoate
   ATP [cytosol] + CoA [cytosol] + myristic acid [extracellular] → AMP [cytosol] + myristoyl-CoA [cytosol] + PPi [cytosol]

3856. (arm)
   myristic acid → pmet_HMR_0195  (extracellular)
   Genes: SLC27A6 or FABP3 or SLC27A1 or CD36 or SLC27A3 or FABP2 or FABP1 or FABP7 or FABP5 or SLC27A4 or FABP6 or FABP4 or FABP12 or FABP9

3857. (No1)
   4.6296e-05 prot_Q9Y2P4 [extracellular] + pmet_HMR_0195 [extracellular] → myristic acid [cytosol]
   Genes: SLC27A6

3858. (No2)
   4.6296e-05 prot_P05413 [extracellular] + pmet_HMR_0195 [extracellular] → myristic acid [cytosol]
   Genes: FABP3

3859. (No3)
   4.6296e-05 prot_Q6PCB7 [extracellular] + pmet_HMR_0195 [extracellular] → myristic acid [cytosol]
   Genes: SLC27A1

3860. (No4)
   4.6296e-05 prot_P16671 [extracellular] + pmet_HMR_0195 [extracellular] → myristic acid [cytosol]
   Genes: CD36

3861. (No5)
   4.6296e-05 prot_Q5K4L6 [extracellular] + pmet_HMR_0195 [extracellular] → myristic acid [cytosol]
   Genes: SLC27A3

3862. (No6)
   4.6296e-05 prot_P12104 [extracellular] + pmet_HMR_0195 [extracellular] → myristic acid [cytosol]
   Genes: FABP2

3863. (No7)
   4.6296e-05 prot_P07148 [extracellular] + pmet_HMR_0195 [extracellular] → myristic acid [cytosol]
   Genes: FABP1

3864. (No8)
   4.6296e-05 prot_O15540 [extracellular] + pmet_HMR_0195 [extracellular] → myristic acid [cytosol]
   Genes: FABP7

3865. (No9)
   4.6296e-05 prot_Q01469 [extracellular] + pmet_HMR_0195 [extracellular] → myristic acid [cytosol]
   Genes: FABP5

3866. (No10)
   4.6296e-05 prot_Q6P1M0 [extracellular] + pmet_HMR_0195 [extracellular] → myristic acid [cytosol]
   Genes: SLC27A4

3867. (No11)
   4.6296e-05 prot_P51161 [extracellular] + pmet_HMR_0195 [extracellular] → myristic acid [cytosol]
   Genes: FABP6

3868. (No12)
   4.6296e-05 prot_P15090 [extracellular] + pmet_HMR_0195 [extracellular] → myristic acid [cytosol]
   Genes: FABP4

3869. (No13)
   4.6296e-05 prot_A6NFH5 [extracellular] + pmet_HMR_0195 [extracellular] → myristic acid [cytosol]
   Genes: FABP12

3870. (No14)
   4.6296e-05 prot_Q0Z7S8 [extracellular] + pmet_HMR_0195 [extracellular] → myristic acid [cytosol]
   Genes: FABP9

3871. HMR_9784
   nervonic acid [lysosome] → nervonic acid [cytosol]

3872. HMR_0339
   ATP [cytosol] + H2O [cytosol] + nervonic acid [cytosol] → ADP [cytosol] + H+ [cytosol] + nervonic acid [extracellular] + Pi [cytosol]
   Genes: ABCA1

3873. (arm)
   nervonic acid → pmet_HMR_0336  (extracellular)
   Genes: SLC27A6 or FABP3 or SLC27A1 or CD36 or SLC27A3 or FABP2 or FABP1 or FABP7 or FABP5 or SLC27A4 or FABP6 or FABP4 or FABP12 or FABP9

3874. (No1)
   4.6296e-05 prot_Q9Y2P4 [extracellular] + pmet_HMR_0336 [extracellular] → nervonic acid [cytosol]
   Genes: SLC27A6

3875. (No2)
   4.6296e-05 prot_P05413 [extracellular] + pmet_HMR_0336 [extracellular] → nervonic acid [cytosol]
   Genes: FABP3

3876. (No3)
   4.6296e-05 prot_Q6PCB7 [extracellular] + pmet_HMR_0336 [extracellular] → nervonic acid [cytosol]
   Genes: SLC27A1

3877. (No4)
   4.6296e-05 prot_P16671 [extracellular] + pmet_HMR_0336 [extracellular] → nervonic acid [cytosol]
   Genes: CD36

3878. (No5)
   4.6296e-05 prot_Q5K4L6 [extracellular] + pmet_HMR_0336 [extracellular] → nervonic acid [cytosol]
   Genes: SLC27A3

3879. (No6)
   4.6296e-05 prot_P12104 [extracellular] + pmet_HMR_0336 [extracellular] → nervonic acid [cytosol]
   Genes: FABP2

3880. (No7)
   4.6296e-05 prot_P07148 [extracellular] + pmet_HMR_0336 [extracellular] → nervonic acid [cytosol]
   Genes: FABP1

3881. (No8)
   4.6296e-05 prot_O15540 [extracellular] + pmet_HMR_0336 [extracellular] → nervonic acid [cytosol]
   Genes: FABP7

3882. (No9)
   4.6296e-05 prot_Q01469 [extracellular] + pmet_HMR_0336 [extracellular] → nervonic acid [cytosol]
   Genes: FABP5

3883. (No10)
   4.6296e-05 prot_Q6P1M0 [extracellular] + pmet_HMR_0336 [extracellular] → nervonic acid [cytosol]
   Genes: SLC27A4

3884. (No11)
   4.6296e-05 prot_P51161 [extracellular] + pmet_HMR_0336 [extracellular] → nervonic acid [cytosol]
   Genes: FABP6

3885. (No12)
   4.6296e-05 prot_P15090 [extracellular] + pmet_HMR_0336 [extracellular] → nervonic acid [cytosol]
   Genes: FABP4

3886. (No13)
   4.6296e-05 prot_A6NFH5 [extracellular] + pmet_HMR_0336 [extracellular] → nervonic acid [cytosol]
   Genes: FABP12

3887. (No14)
   4.6296e-05 prot_Q0Z7S8 [extracellular] + pmet_HMR_0336 [extracellular] → nervonic acid [cytosol]
   Genes: FABP9

3888. (arm)
   Na+ + nervonic acid → pmet_HMR_8947  (extracellular)
   Genes: SLC27A6 or SLC27A1 or SLC27A3 or SLC27A4

3889. (No1)
   4.6296e-05 prot_Q9Y2P4 [extracellular] + pmet_HMR_8947 [extracellular] → Na+ [cytosol] + nervonic acid [cytosol]
   Genes: SLC27A6

3890. (No2)
   4.6296e-05 prot_Q6PCB7 [extracellular] + pmet_HMR_8947 [extracellular] → Na+ [cytosol] + nervonic acid [cytosol]
   Genes: SLC27A1

3891. (No3)
   4.6296e-05 prot_Q5K4L6 [extracellular] + pmet_HMR_8947 [extracellular] → Na+ [cytosol] + nervonic acid [cytosol]
   Genes: SLC27A3

3892. (No4)
   4.6296e-05 prot_Q6P1M0 [extracellular] + pmet_HMR_8947 [extracellular] → Na+ [cytosol] + nervonic acid [cytosol]
   Genes: SLC27A4

3893. Transport of 15-Tetracosenoate, Diffusion (arm)
   ATP [cytosol] + H2O [cytosol] + nervonic acid [extracellular] → pmet_NRVNCABCt [cytosol]
   Genes: SLC27A5 or SLC27A6 or SLC27A1 or SLC27A2 or SLC27A3 or SLC27A4

3894. Transport of 15-Tetracosenoate, Diffusion (No1)
   0.00017815 prot_Q9Y2P5 [extracellular] + pmet_NRVNCABCt [cytosol] → ADP [cytosol] + H+ [cytosol] + nervonic acid [cytosol] + Pi [cytosol]
   Genes: SLC27A5

3895. Transport of 15-Tetracosenoate, Diffusion (No2)
   0.0095785 prot_Q9Y2P4 [extracellular] + pmet_NRVNCABCt [cytosol] → ADP [cytosol] + H+ [cytosol] + nervonic acid [cytosol] + Pi [cytosol]
   Genes: SLC27A6

3896. Transport of 15-Tetracosenoate, Diffusion (No3)
   4.6296e-05 prot_Q6PCB7 [extracellular] + pmet_NRVNCABCt [cytosol] → ADP [cytosol] + H+ [cytosol] + nervonic acid [cytosol] + Pi [cytosol]
   Genes: SLC27A1

3897. Transport of 15-Tetracosenoate, Diffusion (No4)
   0.0095785 prot_O14975 [extracellular] + pmet_NRVNCABCt [cytosol] → ADP [cytosol] + H+ [cytosol] + nervonic acid [cytosol] + Pi [cytosol]
   Genes: SLC27A2

3898. Transport of 15-Tetracosenoate, Diffusion (No5)
   4.6296e-05 prot_Q5K4L6 [extracellular] + pmet_NRVNCABCt [cytosol] → ADP [cytosol] + H+ [cytosol] + nervonic acid [cytosol] + Pi [cytosol]
   Genes: SLC27A3

3899. Transport of 15-Tetracosenoate, Diffusion (No6)
   4.6296e-05 prot_Q6P1M0 [extracellular] + pmet_NRVNCABCt [cytosol] → ADP [cytosol] + H+ [cytosol] + nervonic acid [cytosol] + Pi [cytosol]
   Genes: SLC27A4

3900. HMR_9785
   nonadecylic acid [lysosome] → nonadecylic acid [cytosol]

3901. HMR 0281
   ATP [cytosol] + H2O [cytosol] + nonadecylic acid [cytosol] → ADP [cytosol] + H+ [cytosol] + nonadecylic acid [extracellular] + Pi [cytosol]
   Genes: ABCA1

3902. (arm)
   nonadecylic acid → pmet_HMR_0278  (extracellular)
   Genes: SLC27A6 or FABP3 or SLC27A1 or CD36 or SLC27A3 or FABP2 or FABP1 or FABP7 or FABP5 or SLC27A4 or FABP6 or FABP4 or FABP12 or FABP9

3903. (No1)
   4.6296e-05 prot_Q9Y2P4 [extracellular] + pmet_HMR_0278 [extracellular] → nonadecylic acid [cytosol]
   Genes: SLC27A6

3904. (No2)
   4.6296e-05 prot_P05413 [extracellular] + pmet_HMR_0278 [extracellular] → nonadecylic acid [cytosol]
   Genes: FABP3

3905. (No3)
   4.6296e-05 prot_Q6PCB7 [extracellular] + pmet_HMR_0278 [extracellular] → nonadecylic acid [cytosol]
   Genes: SLC27A1

3906. (No4)
   4.6296e-05 prot_P16671 [extracellular] + pmet_HMR_0278 [extracellular] → nonadecylic acid [cytosol]
   Genes: CD36

3907. (No5)
   4.6296e-05 prot_Q5K4L6 [extracellular] + pmet_HMR_0278 [extracellular] → nonadecylic acid [cytosol]
   Genes: SLC27A3

3908. (No6)
   4.6296e-05 prot_P12104 [extracellular] + pmet_HMR_0278 [extracellular] → nonadecylic acid [cytosol]
   Genes: FABP2

3909. (No7)
   4.6296e-05 prot_P07148 [extracellular] + pmet_HMR_0278 [extracellular] → nonadecylic acid [cytosol]
   Genes: FABP1

3910. (No8)
   4.6296e-05 prot_O15540 [extracellular] + pmet_HMR_0278 [extracellular] → nonadecylic acid [cytosol]
   Genes: FABP7

3911. (No9)
   4.6296e-05 prot_Q01469 [extracellular] + pmet_HMR_0278 [extracellular] → nonadecylic acid [cytosol]
   Genes: FABP5

3912. (No10)
   4.6296e-05 prot_Q6P1M0 [extracellular] + pmet_HMR_0278 [extracellular] → nonadecylic acid [cytosol]
   Genes: SLC27A4

3913. (No11)
   4.6296e-05 prot_P51161 [extracellular] + pmet_HMR_0278 [extracellular] → nonadecylic acid [cytosol]
   Genes: FABP6

3914. (No12)
   4.6296e-05 prot_P15090 [extracellular] + pmet_HMR_0278 [extracellular] → nonadecylic acid [cytosol]
   Genes: FABP4

3915. (No13)
   4.6296e-05 prot_A6NFH5 [extracellular] + pmet_HMR_0278 [extracellular] → nonadecylic acid [cytosol]
   Genes: FABP12

3916. (No14)
   4.6296e-05 prot_Q0Z7S8 [extracellular] + pmet_HMR_0278 [extracellular] → nonadecylic acid [cytosol]
   Genes: FABP9

3917. HMR_9786
   oleate [lysosome] → oleate [cytosol]

3918. HMR_9787
   omega-3-arachidonic acid [lysosome] → omega-3-arachidonic acid [cytosol]

3919. HMR 0359
   ATP [cytosol] + H2O [cytosol] + omega-3-arachidonic acid [cytosol] → ADP [cytosol] + H+ [cytosol] + omega-3-arachidonic acid [extracellular] + Pi [cytosol]
   Genes: ABCA1

3920. (arm)
   omega-3-arachidonic acid → pmet_HMR_0356  (extracellular)
   Genes: SLC27A6 or FABP3 or SLC27A1 or CD36 or SLC27A3 or FABP2 or FABP1 or FABP7 or FABP5 or SLC27A4 or FABP6 or FABP4 or FABP12 or FABP9

3921. (No1)
   4.6296e-05 prot_Q9Y2P4 [extracellular] + pmet_HMR_0356 [extracellular] → omega-3-arachidonic acid [cytosol]
   Genes: SLC27A6

3922. (No2)
   4.6296e-05 prot_P05413 [extracellular] + pmet_HMR_0356 [extracellular] → omega-3-arachidonic acid [cytosol]
   Genes: FABP3

3923. (No3)
   4.6296e-05 prot_Q6PCB7 [extracellular] + pmet_HMR_0356 [extracellular] → omega-3-arachidonic acid [cytosol]
   Genes: SLC27A1

3924. (No4)
   4.6296e-05 prot_P16671 [extracellular] + pmet_HMR_0356 [extracellular] → omega-3-arachidonic acid [cytosol]
   Genes: CD36

3925. (No5)
   4.6296e-05 prot_Q5K4L6 [extracellular] + pmet_HMR_0356 [extracellular] → omega-3-arachidonic acid [cytosol]
   Genes: SLC27A3

3926. (No6)
   4.6296e-05 prot_P12104 [extracellular] + pmet_HMR_0356 [extracellular] → omega-3-arachidonic acid [cytosol]
   Genes: FABP2

3927. (No7)
   4.6296e-05 prot_P07148 [extracellular] + pmet_HMR_0356 [extracellular] → omega-3-arachidonic acid [cytosol]
   Genes: FABP1

3928. (No8)
   4.6296e-05 prot_O15540 [extracellular] + pmet_HMR_0356 [extracellular] → omega-3-arachidonic acid [cytosol]
   Genes: FABP7

3929. (No9)
   4.6296e-05 prot_Q01469 [extracellular] + pmet_HMR_0356 [extracellular] → omega-3-arachidonic acid [cytosol]
   Genes: FABP5

3930. (No10)
   4.6296e-05 prot_Q6P1M0 [extracellular] + pmet_HMR_0356 [extracellular] → omega-3-arachidonic acid [cytosol]
   Genes: SLC27A4

3931. (No11)
   4.6296e-05 prot_P51161 [extracellular] + pmet_HMR_0356 [extracellular] → omega-3-arachidonic acid [cytosol]
   Genes: FABP6

3932. (No12)
   4.6296e-05 prot_P15090 [extracellular] + pmet_HMR_0356 [extracellular] → omega-3-arachidonic acid [cytosol]
   Genes: FABP4

3933. (No13)
   4.6296e-05 prot_A6NFH5 [extracellular] + pmet_HMR_0356 [extracellular] → omega-3-arachidonic acid [cytosol]
   Genes: FABP12

3934. (No14)
   4.6296e-05 prot_Q0Z7S8 [extracellular] + pmet_HMR_0356 [extracellular] → omega-3-arachidonic acid [cytosol]
   Genes: FABP9

3935. HMR_9788
   palmitate [lysosome] → palmitate [cytosol]

3936. HMR_9789
   palmitolate [lysosome] → palmitolate [cytosol]

3937. HMR_9790
   pentadecylic acid [lysosome] → pentadecylic acid [cytosol]

3938. HMR 0215
   ATP [cytosol] + H2O [cytosol] + pentadecylic acid [cytosol] → ADP [cytosol] + H+ [cytosol] + pentadecylic acid [extracellular] + Pi [cytosol]
   Genes: ABCA1

3939. (arm)
   pentadecylic acid → pmet_HMR_0212  (extracellular)
   Genes: SLC27A6 or FABP3 or SLC27A1 or CD36 or SLC27A3 or FABP2 or FABP1 or FABP7 or FABP5 or SLC27A4 or FABP6 or FABP4 or FABP12 or FABP9

3940. (No1)
   4.6296e-05 prot_Q9Y2P4 [extracellular] + pmet_HMR_0212 [extracellular] → pentadecylic acid [cytosol]
   Genes: SLC27A6

3941. (No2)
   4.6296e-05 prot_P05413 [extracellular] + pmet_HMR_0212 [extracellular] → pentadecylic acid [cytosol]
   Genes: FABP3

3942. (No3)
   4.6296e-05 prot_Q6PCB7 [extracellular] + pmet_HMR_0212 [extracellular] → pentadecylic acid [cytosol]
   Genes: SLC27A1

3943. (No4)
   4.6296e-05 prot_P16671 [extracellular] + pmet_HMR_0212 [extracellular] → pentadecylic acid [cytosol]
   Genes: CD36

3944. (No5)
   4.6296e-05 prot_Q5K4L6 [extracellular] + pmet_HMR_0212 [extracellular] → pentadecylic acid [cytosol]
   Genes: SLC27A3

3945. (No6)
   4.6296e-05 prot_P12104 [extracellular] + pmet_HMR_0212 [extracellular] → pentadecylic acid [cytosol]
   Genes: FABP2

3946. (No7)
   4.6296e-05 prot_P07148 [extracellular] + pmet_HMR_0212 [extracellular] → pentadecylic acid [cytosol]
   Genes: FABP1

3947. (No8)
   4.6296e-05 prot_O15540 [extracellular] + pmet_HMR_0212 [extracellular] → pentadecylic acid [cytosol]
   Genes: FABP7

3948. (No9)
   4.6296e-05 prot_Q01469 [extracellular] + pmet_HMR_0212 [extracellular] → pentadecylic acid [cytosol]
   Genes: FABP5

3949. (No10)
   4.6296e-05 prot_Q6P1M0 [extracellular] + pmet_HMR_0212 [extracellular] → pentadecylic acid [cytosol]
   Genes: SLC27A4

3950. (No11)
   4.6296e-05 prot_P51161 [extracellular] + pmet_HMR_0212 [extracellular] → pentadecylic acid [cytosol]
   Genes: FABP6

3951. (No12)
   4.6296e-05 prot_P15090 [extracellular] + pmet_HMR_0212 [extracellular] → pentadecylic acid [cytosol]
   Genes: FABP4

3952. (No13)
   4.6296e-05 prot_A6NFH5 [extracellular] + pmet_HMR_0212 [extracellular] → pentadecylic acid [cytosol]
   Genes: FABP12

3953. (No14)
   4.6296e-05 prot_Q0Z7S8 [extracellular] + pmet_HMR_0212 [extracellular] → pentadecylic acid [cytosol]
   Genes: FABP9

3954. HMR_9791
   physeteric acid [lysosome] → physeteric acid [cytosol]

3955. HMR 0211
   ATP [cytosol] + H2O [cytosol] + physeteric acid [cytosol] → ADP [cytosol] + H+ [cytosol] + physeteric acid [extracellular] + Pi [cytosol]
   Genes: ABCA1

3956. (arm)
   physeteric acid → pmet_HMR_0208  (extracellular)
   Genes: SLC27A6 or FABP3 or SLC27A1 or CD36 or SLC27A3 or FABP2 or FABP1 or FABP7 or FABP5 or SLC27A4 or FABP6 or FABP4 or FABP12 or FABP9

3957. (No1)
   4.6296e-05 prot_Q9Y2P4 [extracellular] + pmet_HMR_0208 [extracellular] → physeteric acid [cytosol]
   Genes: SLC27A6

3958. (No2)
   4.6296e-05 prot_P05413 [extracellular] + pmet_HMR_0208 [extracellular] → physeteric acid [cytosol]
   Genes: FABP3

3959. (No3)
   4.6296e-05 prot_Q6PCB7 [extracellular] + pmet_HMR_0208 [extracellular] → physeteric acid [cytosol]
   Genes: SLC27A1

3960. (No4)
   4.6296e-05 prot_P16671 [extracellular] + pmet_HMR_0208 [extracellular] → physeteric acid [cytosol]
   Genes: CD36

3961. (No5)
   4.6296e-05 prot_Q5K4L6 [extracellular] + pmet_HMR_0208 [extracellular] → physeteric acid [cytosol]
   Genes: SLC27A3

3962. (No6)
   4.6296e-05 prot_P12104 [extracellular] + pmet_HMR_0208 [extracellular] → physeteric acid [cytosol]
   Genes: FABP2

3963. (No7)
   4.6296e-05 prot_P07148 [extracellular] + pmet_HMR_0208 [extracellular] → physeteric acid [cytosol]
   Genes: FABP1

3964. (No8)
   4.6296e-05 prot_O15540 [extracellular] + pmet_HMR_0208 [extracellular] → physeteric acid [cytosol]
   Genes: FABP7

3965. (No9)
   4.6296e-05 prot_Q01469 [extracellular] + pmet_HMR_0208 [extracellular] → physeteric acid [cytosol]
   Genes: FABP5

3966. (No10)
   4.6296e-05 prot_Q6P1M0 [extracellular] + pmet_HMR_0208 [extracellular] → physeteric acid [cytosol]
   Genes: SLC27A4

3967. (No11)
   4.6296e-05 prot_P51161 [extracellular] + pmet_HMR_0208 [extracellular] → physeteric acid [cytosol]
   Genes: FABP6

3968. (No12)
   4.6296e-05 prot_P15090 [extracellular] + pmet_HMR_0208 [extracellular] → physeteric acid [cytosol]
   Genes: FABP4

3969. (No13)
   4.6296e-05 prot_A6NFH5 [extracellular] + pmet_HMR_0208 [extracellular] → physeteric acid [cytosol]
   Genes: FABP12

3970. (No14)
   4.6296e-05 prot_Q0Z7S8 [extracellular] + pmet_HMR_0208 [extracellular] → physeteric acid [cytosol]
   Genes: FABP9

3971. HMR_9792
   stearate [lysosome] → stearate [cytosol]

3972. HMR 0253
   ATP [cytosol] + H2O [cytosol] + stearate [cytosol] → ADP [cytosol] + H+ [cytosol] + Pi [cytosol] + stearate [extracellular]
   Genes: ABCA1

3973. Uptake of Octadecanoate (N-C18:0), EC 6.2.1.3
   ATP [cytosol] + CoA [cytosol] + stearate [extracellular] → AMP [cytosol] + PPi [cytosol] + stearoyl-CoA [cytosol]

3974. Fatty Acid Intracellular Transport, EC 2.4.99.7
   stearoyl-CoA [cytosol] → stearoyl-CoA [peroxisome]

3975. Fatty Acid Intracellular Transport (reversible), EC 2.4.99.7
   stearoyl-CoA [peroxisome] → stearoyl-CoA [cytosol]

3976. Transport of Stearoyl Coenzyme A from Cytosol to Peroxisomes
   ATP [cytosol] + H2O [cytosol] + stearoyl-CoA [cytosol] → ADP [cytosol] + H+ [cytosol] + Pi [cytosol] + stearoyl-CoA [peroxisome]
   Genes: ABCD1

3977. (arm)
   stearate → pmet_HMR_0248  (extracellular)
   Genes: SLC27A6 or FABP3 or SLC27A1 or CD36 or SLC27A3 or FABP2 or FABP1 or FABP7 or FABP5 or SLC27A4 or FABP6 or FABP4 or FABP12 or FABP9

3978. (No1)
   0.0044803 prot_Q9Y2P4 [extracellular] + pmet_HMR_0248 [extracellular] → stearate [cytosol]
   Genes: SLC27A6

3979. (No2)
   0.0044803 prot_P05413 [extracellular] + pmet_HMR_0248 [extracellular] → stearate [cytosol]
   Genes: FABP3

3980. (No3)
   0.0044803 prot_Q6PCB7 [extracellular] + pmet_HMR_0248 [extracellular] → stearate [cytosol]
   Genes: SLC27A1

3981. (No4)
   0.0044803 prot_P16671 [extracellular] + pmet_HMR_0248 [extracellular] → stearate [cytosol]
   Genes: CD36

3982. (No5)
   0.0044803 prot_Q5K4L6 [extracellular] + pmet_HMR_0248 [extracellular] → stearate [cytosol]
   Genes: SLC27A3

3983. (No6)
   0.0044803 prot_P12104 [extracellular] + pmet_HMR_0248 [extracellular] → stearate [cytosol]
   Genes: FABP2

3984. (No7)
   0.0044803 prot_P07148 [extracellular] + pmet_HMR_0248 [extracellular] → stearate [cytosol]
   Genes: FABP1

3985. (No8)
   0.0044803 prot_O15540 [extracellular] + pmet_HMR_0248 [extracellular] → stearate [cytosol]
   Genes: FABP7

3986. (No9)
   0.0044803 prot_Q01469 [extracellular] + pmet_HMR_0248 [extracellular] → stearate [cytosol]
   Genes: FABP5

3987. (No10)
   0.0044803 prot_Q6P1M0 [extracellular] + pmet_HMR_0248 [extracellular] → stearate [cytosol]
   Genes: SLC27A4

3988. (No11)
   0.0044803 prot_P51161 [extracellular] + pmet_HMR_0248 [extracellular] → stearate [cytosol]
   Genes: FABP6

3989. (No12)
   0.0044803 prot_P15090 [extracellular] + pmet_HMR_0248 [extracellular] → stearate [cytosol]
   Genes: FABP4

3990. (No13)
   0.0044803 prot_A6NFH5 [extracellular] + pmet_HMR_0248 [extracellular] → stearate [cytosol]
   Genes: FABP12

3991. (No14)
   0.0044803 prot_Q0Z7S8 [extracellular] + pmet_HMR_0248 [extracellular] → stearate [cytosol]
   Genes: FABP9

3992. (arm)
   Na+ + stearate → pmet_HMR_8941  (extracellular)
   Genes: SLC27A6 or SLC27A1 or SLC27A3 or SLC27A4

3993. (No1)
   0.0044803 prot_Q9Y2P4 [extracellular] + pmet_HMR_8941 [extracellular] → Na+ [cytosol] + stearate [cytosol]
   Genes: SLC27A6

3994. (No2)
   0.0044803 prot_Q6PCB7 [extracellular] + pmet_HMR_8941 [extracellular] → Na+ [cytosol] + stearate [cytosol]
   Genes: SLC27A1

3995. (No3)
   0.0044803 prot_Q5K4L6 [extracellular] + pmet_HMR_8941 [extracellular] → Na+ [cytosol] + stearate [cytosol]
   Genes: SLC27A3

3996. (No4)
   0.0044803 prot_Q6P1M0 [extracellular] + pmet_HMR_8941 [extracellular] → Na+ [cytosol] + stearate [cytosol]
   Genes: SLC27A4

3997. HMR_9794
   tricosanoic acid [lysosome] → tricosanoic acid [cytosol]

3998. HMR 0329
   ATP [cytosol] + H2O [cytosol] + tricosanoic acid [cytosol] → ADP [cytosol] + H+ [cytosol] + Pi [cytosol] + tricosanoic acid [extracellular]
   Genes: ABCA1

3999. (arm)
   tricosanoic acid → pmet_HMR_0326  (extracellular)
   Genes: SLC27A6 or FABP3 or SLC27A1 or CD36 or SLC27A3 or FABP2 or FABP1 or FABP7 or FABP5 or SLC27A4 or FABP6 or FABP4 or FABP12 or FABP9

4000. (No1)
   4.6296e-05 prot_Q9Y2P4 [extracellular] + pmet_HMR_0326 [extracellular] → tricosanoic acid [cytosol]
   Genes: SLC27A6

4001. (No2)
   4.6296e-05 prot_P05413 [extracellular] + pmet_HMR_0326 [extracellular] → tricosanoic acid [cytosol]
   Genes: FABP3

4002. (No3)
   4.6296e-05 prot_Q6PCB7 [extracellular] + pmet_HMR_0326 [extracellular] → tricosanoic acid [cytosol]
   Genes: SLC27A1

4003. (No4)
   4.6296e-05 prot_P16671 [extracellular] + pmet_HMR_0326 [extracellular] → tricosanoic acid [cytosol]
   Genes: CD36

4004. (No5)
   4.6296e-05 prot_Q5K4L6 [extracellular] + pmet_HMR_0326 [extracellular] → tricosanoic acid [cytosol]
   Genes: SLC27A3

4005. (No6)
   4.6296e-05 prot_P12104 [extracellular] + pmet_HMR_0326 [extracellular] → tricosanoic acid [cytosol]
   Genes: FABP2

4006. (No7)
   4.6296e-05 prot_P07148 [extracellular] + pmet_HMR_0326 [extracellular] → tricosanoic acid [cytosol]
   Genes: FABP1

4007. (No8)
   4.6296e-05 prot_O15540 [extracellular] + pmet_HMR_0326 [extracellular] → tricosanoic acid [cytosol]
   Genes: FABP7

4008. (No9)
   4.6296e-05 prot_Q01469 [extracellular] + pmet_HMR_0326 [extracellular] → tricosanoic acid [cytosol]
   Genes: FABP5

4009. (No10)
   4.6296e-05 prot_Q6P1M0 [extracellular] + pmet_HMR_0326 [extracellular] → tricosanoic acid [cytosol]
   Genes: SLC27A4

4010. (No11)
   4.6296e-05 prot_P51161 [extracellular] + pmet_HMR_0326 [extracellular] → tricosanoic acid [cytosol]
   Genes: FABP6

4011. (No12)
   4.6296e-05 prot_P15090 [extracellular] + pmet_HMR_0326 [extracellular] → tricosanoic acid [cytosol]
   Genes: FABP4

4012. (No13)
   4.6296e-05 prot_A6NFH5 [extracellular] + pmet_HMR_0326 [extracellular] → tricosanoic acid [cytosol]
   Genes: FABP12

4013. (No14)
   4.6296e-05 prot_Q0Z7S8 [extracellular] + pmet_HMR_0326 [extracellular] → tricosanoic acid [cytosol]
   Genes: FABP9

4014. HMR_9795
   tridecylic acid [lysosome] → tridecylic acid [cytosol]

4015. HMR 0194
   ATP [cytosol] + H2O [cytosol] + tridecylic acid [cytosol] → ADP [cytosol] + H+ [cytosol] + Pi [cytosol] + tridecylic acid [extracellular]
   Genes: ABCA1

4016. (arm)
   tridecylic acid → pmet_HMR_0191  (extracellular)
   Genes: SLC27A6 or FABP3 or SLC27A1 or CD36 or SLC27A3 or FABP2 or FABP1 or FABP7 or FABP5 or SLC27A4 or FABP6 or FABP4 or FABP12 or FABP9

4017. (No1)
   4.6296e-05 prot_Q9Y2P4 [extracellular] + pmet_HMR_0191 [extracellular] → tridecylic acid [cytosol]
   Genes: SLC27A6

4018. (No2)
   4.6296e-05 prot_P05413 [extracellular] + pmet_HMR_0191 [extracellular] → tridecylic acid [cytosol]
   Genes: FABP3

4019. (No3)
   4.6296e-05 prot_Q6PCB7 [extracellular] + pmet_HMR_0191 [extracellular] → tridecylic acid [cytosol]
   Genes: SLC27A1

4020. (No4)
   4.6296e-05 prot_P16671 [extracellular] + pmet_HMR_0191 [extracellular] → tridecylic acid [cytosol]
   Genes: CD36

4021. (No5)
   4.6296e-05 prot_Q5K4L6 [extracellular] + pmet_HMR_0191 [extracellular] → tridecylic acid [cytosol]
   Genes: SLC27A3

4022. (No6)
   4.6296e-05 prot_P12104 [extracellular] + pmet_HMR_0191 [extracellular] → tridecylic acid [cytosol]
   Genes: FABP2

4023. (No7)
   4.6296e-05 prot_P07148 [extracellular] + pmet_HMR_0191 [extracellular] → tridecylic acid [cytosol]
   Genes: FABP1

4024. (No8)
   4.6296e-05 prot_O15540 [extracellular] + pmet_HMR_0191 [extracellular] → tridecylic acid [cytosol]
   Genes: FABP7

4025. (No9)
   4.6296e-05 prot_Q01469 [extracellular] + pmet_HMR_0191 [extracellular] → tridecylic acid [cytosol]
   Genes: FABP5

4026. (No10)
   4.6296e-05 prot_Q6P1M0 [extracellular] + pmet_HMR_0191 [extracellular] → tridecylic acid [cytosol]
   Genes: SLC27A4

4027. (No11)
   4.6296e-05 prot_P51161 [extracellular] + pmet_HMR_0191 [extracellular] → tridecylic acid [cytosol]
   Genes: FABP6

4028. (No12)
   4.6296e-05 prot_P15090 [extracellular] + pmet_HMR_0191 [extracellular] → tridecylic acid [cytosol]
   Genes: FABP4

4029. (No13)
   4.6296e-05 prot_A6NFH5 [extracellular] + pmet_HMR_0191 [extracellular] → tridecylic acid [cytosol]
   Genes: FABP12

4030. (No14)
   4.6296e-05 prot_Q0Z7S8 [extracellular] + pmet_HMR_0191 [extracellular] → tridecylic acid [cytosol]
   Genes: FABP9

4031. HMR_9796
   ximenic acid [lysosome] → ximenic acid [cytosol]

4032. HMR 0347
   ATP [cytosol] + H2O [cytosol] + ximenic acid [cytosol] → ADP [cytosol] + H+ [cytosol] + Pi [cytosol] + ximenic acid [extracellular]
   Genes: ABCA1

4033. (arm)
   ximenic acid → pmet_HMR_0344  (extracellular)
   Genes: SLC27A6 or FABP3 or SLC27A1 or CD36 or SLC27A3 or FABP2 or FABP1 or FABP7 or FABP5 or SLC27A4 or FABP6 or FABP4 or FABP12 or FABP9

4034. (No1)
   4.6296e-05 prot_Q9Y2P4 [extracellular] + pmet_HMR_0344 [extracellular] → ximenic acid [cytosol]
   Genes: SLC27A6

4035. (No2)
   4.6296e-05 prot_P05413 [extracellular] + pmet_HMR_0344 [extracellular] → ximenic acid [cytosol]
   Genes: FABP3

4036. (No3)
   4.6296e-05 prot_Q6PCB7 [extracellular] + pmet_HMR_0344 [extracellular] → ximenic acid [cytosol]
   Genes: SLC27A1

4037. (No4)
   4.6296e-05 prot_P16671 [extracellular] + pmet_HMR_0344 [extracellular] → ximenic acid [cytosol]
   Genes: CD36

4038. (No5)
   4.6296e-05 prot_Q5K4L6 [extracellular] + pmet_HMR_0344 [extracellular] → ximenic acid [cytosol]
   Genes: SLC27A3

4039. (No6)
   4.6296e-05 prot_P12104 [extracellular] + pmet_HMR_0344 [extracellular] → ximenic acid [cytosol]
   Genes: FABP2

4040. (No7)
   4.6296e-05 prot_P07148 [extracellular] + pmet_HMR_0344 [extracellular] → ximenic acid [cytosol]
   Genes: FABP1

4041. (No8)
   4.6296e-05 prot_O15540 [extracellular] + pmet_HMR_0344 [extracellular] → ximenic acid [cytosol]
   Genes: FABP7

4042. (No9)
   4.6296e-05 prot_Q01469 [extracellular] + pmet_HMR_0344 [extracellular] → ximenic acid [cytosol]
   Genes: FABP5

4043. (No10)
   4.6296e-05 prot_Q6P1M0 [extracellular] + pmet_HMR_0344 [extracellular] → ximenic acid [cytosol]
   Genes: SLC27A4

4044. (No11)
   4.6296e-05 prot_P51161 [extracellular] + pmet_HMR_0344 [extracellular] → ximenic acid [cytosol]
   Genes: FABP6

4045. (No12)
   4.6296e-05 prot_P15090 [extracellular] + pmet_HMR_0344 [extracellular] → ximenic acid [cytosol]
   Genes: FABP4

4046. (No13)
   4.6296e-05 prot_A6NFH5 [extracellular] + pmet_HMR_0344 [extracellular] → ximenic acid [cytosol]
   Genes: FABP12

4047. (No14)
   4.6296e-05 prot_Q0Z7S8 [extracellular] + pmet_HMR_0344 [extracellular] → ximenic acid [cytosol]
   Genes: FABP9

4048. HMR_0717
   CMP [cytosol] → CMP [Golgi apparatus]

4049. HMR_0732
   CoA [cytosol] → CoA [Golgi apparatus]

4050. HMR_4892
   H2O [cytosol] → H2O [Golgi apparatus]

4051. HMR_4902
   O2 [cytosol] → O2 [Golgi apparatus]

4052. HMR 4955
   disialyl-T antigen [Golgi apparatus] → disialyl-T antigen [cytosol]

4053. HMR 7173
   disialyl-T antigen [cytosol] → disialyl-T antigen [extracellular]

4054. (reversible)
   disialyl-T antigen [extracellular] → disialyl-T antigen [cytosol]

4055. HMR_6578
   ATP [cytosol] → ATP [Golgi apparatus]
   Genes: ARCN1 or COPE or COPA or COPB1 or COPG2 or COPG1 or COPB2

4056. HMR_7201
   Xyl-L-Ser-[protein] [endoplasmic reticulum] → Xyl-L-Ser-[protein] [Golgi apparatus]

4057. HMR 7437
   sialyl-Tn antigen [Golgi apparatus] → sialyl-Tn antigen [cytosol]

4058. HMR 7184
   sialyl-Tn antigen [cytosol] → sialyl-Tn antigen [extracellular]

4059. (reversible)
   sialyl-Tn antigen [extracellular] → sialyl-Tn antigen [cytosol]

4060. HMR_7694
   H+ [cytosol] + K+ [Golgi apparatus] → H+ [Golgi apparatus] + K+ [cytosol]
   Genes: SLC9A7 or SLC9A8

4061. HMR_7695
   H+ [cytosol] + Na+ [Golgi apparatus] → H+ [Golgi apparatus] + Na+ [cytosol]
   Genes: SLC9A7 or SLC9A8

4062. HMR_7743
   GDP [cytosol] + H+ [cytosol] → GDP [Golgi apparatus] + H+ [Golgi apparatus]
   Genes: KPNA6 or XPO7 or XPO6

4063. HMR_7793
   H+ [cytosol] → H+ [Golgi apparatus]

4064. HMR_8673
   CO2 [cytosol] → CO2 [Golgi apparatus]

4065. HMR_8793
   PAP [Golgi apparatus] → PAP [cytosol]

4066. HMR_8834
   Pi [Golgi apparatus] → Pi [cytosol]

4067. HMR_8920
   mannose [Golgi apparatus] → mannose [cytosol]

4068. HMR_9664
   1,2-diacylglycerol-LD-TAG pool [Golgi apparatus] → 1,2-diacylglycerol-LD-TAG pool [cytosol]

4069. HMR 9665
   AMP [Golgi apparatus] → AMP [cytosol]

4070. HMR_9666
   phosphatidate-LD-PC pool [Golgi apparatus] → phosphatidate-LD-PC pool [cytosol]

4071. phosphatidate-LD-PC pool transport(Cytosol to Mitochondria)
   phosphatidate-LD-PC pool [cytosol] → phosphatidate-LD-PC pool [mitochondria]

4072. phosphatidate-LD-PC pool transport(Cytosol to Mitochondria) (reversible)
   phosphatidate-LD-PC pool [mitochondria] → phosphatidate-LD-PC pool [cytosol]

4073. HMR 7182
   G00032 [Golgi apparatus] → G00032 [extracellular]

4074. HMR 7330
   G00022 [Golgi apparatus] → G00022 [extracellular]

4075. HMR_7307
   (alpha-D-mannosyl)8-beta-D-mannosyl-diacetylchitobiosyl-L-asparagine (protein) [endoplasmic reticulum] → (alpha-D-mannosyl)8-beta-D-mannosyl-diacetylchitobiosyl-L-asparagine (protein) [Golgi apparatus]

4076. HMR_1240
   10,11-dihydro-20-trihydroxy-LTB4 [endoplasmic reticulum] → 10,11-dihydro-20-trihydroxy-LTB4 [cytosol]

4077. HMR_1269
   10,11-dihydro-LTB4-CoA [cytosol] → 10,11-dihydro-LTB4-CoA [endoplasmic reticulum]

4078. HMR_4846
   AMP [cytosol] + ATP [endoplasmic reticulum] → AMP [endoplasmic reticulum] + ATP [cytosol]

4079. HMR_4883
   H2O [cytosol] → H2O [endoplasmic reticulum]

4080. HMR_4894
   O2 [cytosol] → O2 [endoplasmic reticulum]

4081. HMR_4913
   CoA [cytosol] → CoA [endoplasmic reticulum]

4082. HMR_4917
   CO2 [cytosol] → CO2 [endoplasmic reticulum]

4083. HMR_4941
   CMP [cytosol] → CMP [endoplasmic reticulum]

4084. HMR_5012
   N-acetyl-D-mannosamine [endoplasmic reticulum] → N-acetyl-D-mannosamine [extracellular]

4085. HMR_5245
   VLDL [endoplasmic reticulum] → VLDL [extracellular]

4086. (arm)
   VLDL → pmet_HMR_0006  (extracellular)
   Genes: MGLL or ABHD12 or SDC1 or HSPG2 or ABHD6 or LPL or GPIHBP1

4087. (No1)
   0.00024582 prot_Q99685 + pmet_HMR_0006 → 10385 TAG-VLDL pool + VLDL remnant  (extracellular)
   Genes: MGLL

4088. Triacylglycerol Transport, EC 3.1.6.2
   TAG-VLDL pool [extracellular] → TAG-VLDL pool [cytosol]

4089. Export of Triglyceride
   TAG-VLDL pool [cytosol] → TAG-VLDL pool [extracellular]

4090. (No1)
   H2O + TAG-VLDL pool + 5.7636e-07 prot_P06858 → 1,2-diacylglycerol-VLDL pool + fatty acid-VLDL pool  (extracellular)
   Genes: LPL

4091. (No1)
   1,2-diacylglycerol-VLDL pool + H2O + 5.7636e-07 prot_P06858 → 1-acylglycerol-VLDL pool + fatty acid-VLDL pool  (extracellular)
   Genes: LPL

4092. HMR_0009
   1-acylglycerol-VLDL pool [extracellular] → 1-acylglycerol-VLDL pool [cytosol]

4093. TAG-VLDL pool transport (Cytosol to Endoplasmic reticulum)
   TAG-VLDL pool [cytosol] → TAG-VLDL pool [endoplasmic reticulum]

4094. TAG-VLDL pool transport (Cytosol to Endoplasmic reticulum) (reversible)
   TAG-VLDL pool [endoplasmic reticulum] → TAG-VLDL pool [cytosol]

4095. Triacylglycerol Transport (reversible), EC 3.1.6.2
   TAG-VLDL pool [cytosol] → TAG-VLDL pool [extracellular]

4096. HMR_5241
   VLDL remnant [extracellular] → VLDL remnant [lysosome]
   Genes: LDLR

4097. (No2)
   0.00024582 prot_Q8N2K0 + pmet_HMR_0006 → 10385 TAG-VLDL pool + VLDL remnant  (extracellular)
   Genes: ABHD12

4098. (No3)
   0.00024582 prot_P18827 + pmet_HMR_0006 → 10385 TAG-VLDL pool + VLDL remnant  (extracellular)
   Genes: SDC1

4099. (No4)
   0.00024582 prot_P98160 + pmet_HMR_0006 → 10385 TAG-VLDL pool + VLDL remnant  (extracellular)
   Genes: HSPG2

4100. (No5)
   0.00024582 prot_Q9BV23 + pmet_HMR_0006 → 10385 TAG-VLDL pool + VLDL remnant  (extracellular)
   Genes: ABHD6

4101. (No6)
   5.7636e-07 prot_P06858 + pmet_HMR_0006 → 10385 TAG-VLDL pool + VLDL remnant  (extracellular)
   Genes: LPL

4102. (No7)
   0.00024582 prot_Q8IV16 + pmet_HMR_0006 → 10385 TAG-VLDL pool + VLDL remnant  (extracellular)
   Genes: GPIHBP1

4103. HMR_5342
   H+ [cytosol] + Pi [cytosol] → H+ [endoplasmic reticulum] + Pi [endoplasmic reticulum]
   Genes: SLC17A7 or SLC17A3

4104. HMR_5347
   PPi [cytosol] → PPi [endoplasmic reticulum]

4105. HMR_6387
   Na+ [cytosol] + Pi [cytosol] → Na+ [endoplasmic reticulum] + Pi [endoplasmic reticulum]

4106. HMR_6388
   Pi [endoplasmic reticulum] + PPi [cytosol] → Pi [cytosol] + PPi [endoplasmic reticulum]

4107. HMR_6430
   13-carboxy-alpha-tocotrienol [endoplasmic reticulum] → 13-carboxy-alpha-tocotrienol [cytosol]

4108. HMR_6431
   13-carboxy-alpha-tocotrienol [cytosol] → 13-carboxy-alpha-tocotrienol [mitochondria]

4109. HMR_6445
   13-carboxy-gamma-tocotrienol [endoplasmic reticulum] → 13-carboxy-gamma-tocotrienol [cytosol]

4110. HMR_6446
   13-carboxy-gamma-tocotrienol [cytosol] → 13-carboxy-gamma-tocotrienol [mitochondria]

4111. HMR_6480
   13-carboxy-alpha-tocopherol [endoplasmic reticulum] → 13-carboxy-alpha-tocopherol [cytosol]

4112. HMR_6481
   13-carboxy-alpha-tocopherol [cytosol] → 13-carboxy-alpha-tocopherol [mitochondria]

4113. HMR 7257
   dolichyl-phosphate [endoplasmic reticulum] → dolichyl-phosphate [cytosol]

4114. HMR_7272
   dolichyl-phosphate-D-mannose [cytosol] → dolichyl-phosphate-D-mannose [endoplasmic reticulum]

4115. HMR_7273
   G00006 [cytosol] → G00006 [endoplasmic reticulum]

4116. HMR_7766
   SAM [cytosol] → SAM [endoplasmic reticulum]

4117. HMR_7768
   SAH [cytosol] → SAH [endoplasmic reticulum]

4118. HMR_7772
   NAD+ [endoplasmic reticulum] → NAD+ [cytosol]

4119. HMR_7776
   NADH [cytosol] → NADH [endoplasmic reticulum]

4120. HMR_7778
   NADP+ [endoplasmic reticulum] → NADP+ [cytosol]

4121. HMR_7780
   NADPH [cytosol] → NADPH [endoplasmic reticulum]

4122. HMR_7784
   AMP [cytosol] → AMP [endoplasmic reticulum]

4123. HMR_7789
   FADH2 [cytosol] → FADH2 [endoplasmic reticulum]

4124. HMR_7791
   FAD [endoplasmic reticulum] → FAD [cytosol]

4125. HMR_8030
   N6,N6,N6-trimethyl-L-lysine [endoplasmic reticulum] → N6,N6,N6-trimethyl-L-lysine [cytosol]

4126. Transport of N6, N6, N6-Trimethyl-L-Lysine, Diffusion
   N6,N6,N6-trimethyl-L-lysine [cytosol] → N6,N6,N6-trimethyl-L-lysine [extracellular]

4127. Transport of N6, N6, N6-Trimethyl-L-Lysine, Diffusion (reversible)
   N6,N6,N6-trimethyl-L-lysine [extracellular] → N6,N6,N6-trimethyl-L-lysine [cytosol]

4128. HMR_8347
   L-gulono-1,4-lactone [cytosol] → L-gulono-1,4-lactone [endoplasmic reticulum]

4129. HMR_8351
   L-gulonate [endoplasmic reticulum] → L-gulonate [cytosol]

4130. HMR_8382
   glucosaminyl-acylphosphatidylinositol [cytosol] → glucosaminyl-acylphosphatidylinositol [endoplasmic reticulum]

4131. HMR_8715
   retinoyl-glucuronide [endoplasmic reticulum] → retinoyl-glucuronide [cytosol]

4132. HMR_8714
   retinoyl-glucuronide [cytosol] → retinoyl-glucuronide [extracellular]

4133. HMR_8719
   13-cis-retinoyl-glucuronide [endoplasmic reticulum] → 13-cis-retinoyl-glucuronide [cytosol]

4134. HMR_8718
   13-cis-retinoyl-glucuronide [cytosol] → 13-cis-retinoyl-glucuronide [extracellular]

4135. HMR_8919
   mannose [endoplasmic reticulum] → mannose [cytosol]

4136. HMR 9625
   1,2-diacylglycerol-LD-PE pool [endoplasmic reticulum] → 1,2-diacylglycerol-LD-PE pool [cytosol]

4137. HMR_9724
   phosphatidate-LD-PC pool [endoplasmic reticulum] → phosphatidate-LD-PC pool [cytosol]

4138. 5-Hydroxy-L-Tryptophan Secretion via Secretory Vesicle (ATP Driven), EC 1.13.11.52
   5-hydroxy-L-tryptophan [cytosol] + ATP [cytosol] + H2O [cytosol] → 5-hydroxy-L-tryptophan [extracellular] + ADP [cytosol] + H+ [cytosol] + Pi [cytosol]
   Genes: SLC18A1 or SLC18A2

4139. Beta-Tocopherol (Vit. E) Transport
   Beta-Tocopherol [extracellular] → Beta-Tocopherol [cytosol]

4140. CO2 Nuclear Transport via Diffusion
   CO2 [nucleus] → CO2 [cytosol]

4141. Transport of Diacylglycerol, Endoplasmatic Reticulum, EC 3.5.4.4
   1,2-diacylglycerol-LD-TAG pool [endoplasmic reticulum] → 1,2-diacylglycerol-LD-TAG pool [cytosol]

4142. Transport of Guanosine-5'-Diphosphate, EC 2.1.2.10
   GDP [cytosol] → GDP [Golgi apparatus]

4143. Secretion of L-Glycerate, EC 1.2.3.5
   (S)-Glycerate [cytosol] → (S)-Glycerate [extracellular]

4144. H Transporter, Endoplasmic Reticulum
   H+ [cytosol] → H+ [endoplasmic reticulum]

4145. H Transporter, Peroxisome
   H+ [cytosol] → H+ [peroxisome]

4146. Lactose Transport from Golgi to Extracellular (Via Vesicle), EC 1.14.13.9
   lactose [Golgi apparatus] → lactose [extracellular]

4147. Transport of Lipoate  via Sodium Symport
   ATP [cytosol] + H2O [cytosol] + lipoic acid [extracellular] + Na+ [extracellular] → ADP [cytosol] + H+ [cytosol] + lipoic acid [cytosol] + Na+ [cytosol] + Pi [cytosol]
   Genes: SLC5A6

4148. Sodium Transport (Uniport)
   Na+ [extracellular] → Na+ [cytosol]
   Genes: SLC5A1 or SLC5A5 or SLC5A3

4149. Sodium/Ammonium Proton Antiporter
   Na+ [cytosol] + NH4+ [extracellular] → Na+ [extracellular] + NH4+ [cytosol]
   Genes: SLC9A3 or SLC9A1 or SLC9A2